# Cardiolipin Biosynthesis CL(15:1(9Z)/15:1(9Z)/16:0/16:1(9Z)) (SMP0011372, PW012230)

Organism: Saccharomyces cerevisiae
Category: Metabolite Pathway / Metabolic

## Reactions
1. Hydrogen Ion + Glycerone phosphate + NADPH => NADP + Glycerol 3-phosphate
2. (2E)-Hexadecenoyl-CoA + Glycerol 3-phosphate => Coenzyme A + 1-palmitoylglycerol 3-phosphate; catalysed by Glycerol-3-phosphate O-acyltransferase (GPT2, SCT1)
3. Palmityl-CoA + 1-palmitoylglycerol 3-phosphate => Coenzyme A + PA(15:1(9Z)/15:1(9Z)); catalysed by oleoyl-CoA: lysophosphatidate acyltransferase (LOA1, ALE1, TGL4, SLC1, TGL5)
4. Transport: PA(15:1(9Z)/15:1(9Z)) [Mitochondrial Outer Membrane] => PA(15:1(9Z)/15:1(9Z)) [Inner Membrane]; transporter: Ups1/Mdm35p heterodimer (UPS1, MDM35)
5. Transport: PA(15:1(9Z)/15:1(9Z)) [Endoplasmic Reticulum] => PA(15:1(9Z)/15:1(9Z)) [Mitochondrial Outer Membrane]; transporter: ERMES COMPLEX (MMM1, MDM12, MDM10, MDM34)
6. Cytidine triphosphate + Hydrogen Ion + PA(15:1(9Z)/15:1(9Z)) => CDP-DG(15:1(9Z)/15:1(9Z)) + Pyrophosphate; catalysed by Phosphatidate cytidylyltransferase (CDS1, TAM41); EC 2.7.7.41
7. CDP-DG(15:1(9Z)/15:1(9Z)) + Glycerol 3-phosphate => PGP(15:1(9Z)/15:1(9Z)) + Cytidine monophosphate + Hydrogen Ion; catalysed by CDP-diacylglycerol--glycerol-3-phosphate 3-phosphatidyltransferase (PGS1); EC 2.7.8.5
8. PGP(15:1(9Z)/15:1(9Z)) + Water => PG(15:1(9Z)/15:1(9Z)) + Phosphate; catalysed by Phosphatidylglycerophosphatase GEP4, mitochondrial (GEP4); EC 3.1.3.27
9. PG(15:1(9Z)/15:1(9Z)) + CDP-DG(16:0/16:1(9Z)) => Cytidine monophosphate + Hydrogen Ion + CL(15:1(9Z)/15:1(9Z)/16:0/16:1(9Z)); catalysed by Cardiolipin synthase (CMP-forming) (CRD1); EC 2.7.8.41
10. CL(15:1(9Z)/15:1(9Z)/16:0/16:1(9Z)) => CL(15:1(9Z)/15:1(9Z)/16:0/16:1(9Z)) (the change is not specified)
11. CL(15:1(9Z)/15:1(9Z)/16:0/16:1(9Z)) => 1-MLCL(0:0/15:1(9Z)/15:1(9Z)/16:0); catalysed by lipase Cldp1 (CENPK1137D_3078)
12. 1-MLCL(0:0/15:1(9Z)/15:1(9Z)/16:0) => 2-MLCL(15:1(9Z)/15:1(9Z)/16:0/0:0)
13. 2-MLCL(15:1(9Z)/15:1(9Z)/16:0/0:0) => 2-MLCL(15:1(9Z)/15:1(9Z)/16:0/0:0) (the change is not specified)
14. 2-MLCL(15:1(9Z)/15:1(9Z)/16:0/0:0) => CL(15:1(9Z)/15:1(9Z)/16:0/16:1(9Z)); catalysed by transacylase Taz1p (CENPK1137D_1833)

## Proteins
Glycerol-3-phosphate O-acyltransferase 2 (GPT2, P36148); Glycerol-3-phosphate O-acyltransferase 1 (SCT1, P32784); acyl-CoA:lyso-phospholipid acyltransferase (ALE1, Q08548); Probable 1-acyl-sn-glycerol-3-phosphate acyltransferase (SLC1, P33333); Lipase 4 (TGL4, P36165); Lysophosphatidic acid:oleoyl-CoA acyltransferase 1 (LOA1, Q06508); Lipase 5 (TGL5, Q12043); CDP-diacylglycerol--glycerol-3-phosphate 3-phosphatidyltransferase (PGS1, P25578); Phosphatidate cytidylyltransferase, mitochondrial (TAM41, P53230); Phosphatidylglycerophosphatase GEP4, mitochondrial (GEP4, P38812); Protein UPS1, mitochondrial (UPS1, Q05776); Mitochondrial distribution and morphology protein 34 (MDM34, P53083); Phosphatidate cytidylyltransferase (CDS1, P38221); Mitochondrial distribution and morphology protein 35 (MDM35, O60200); Maintenance of mitochondrial morphology protein 1 (MMM1, P41800); Mitochondrial distribution and morphology protein 10 (MDM10, P18409); Mitochondrial distribution and morphology protein 12 (MDM12, Q92328); Cardiolipin synthase (CMP-forming) (CRD1, Q07560); lipase Cldp1 (CENPK1137D_3078, N1P9W4); transacylase Taz1p (CENPK1137D_1833, N1NWI7)

## Metabolites
(2E)-Hexadecenoyl-CoA; 1-MLCL(0:0/15:1(9Z)/15:1(9Z)/16:0); 1-palmitoylglycerol 3-phosphate; 2-MLCL(15:1(9Z)/15:1(9Z)/16:0/0:0); CDP-DG(15:1(9Z)/15:1(9Z)); CDP-DG(16:0/16:1(9Z)); CL(15:1(9Z)/15:1(9Z)/16:0/16:1(9Z)); Coenzyme A; Cytidine monophosphate; Cytidine triphosphate; Glycerol 3-phosphate; Glycerone phosphate; Hydrogen Ion; NADP; NADPH; PA(15:1(9Z)/15:1(9Z)); PG(15:1(9Z)/15:1(9Z)); PGP(15:1(9Z)/15:1(9Z)); Palmityl-CoA; Phosphate; Pyrophosphate; Water

## Summary
The biosynthesis of cardiolipin (CL) begins in the endoplasmic reticulum. Glycerone phosphate interacts with an NADPH resulting in the release of NADP and glycerol 3-phosphate. Glycerol 3-phosphate reacts with glycerol-3-phosphate O-acyltransferase resulting in the release of 1-acyl-sn-glycerol 3-phosphate (lysophosphatidic acid or LysoPA). The resulting compound reacts with an acyl-CoA via lysophosphatidate acyltransferase, resulting in the release of a phosphatidic acid (PA or 1,2-diacyl-sn-glycerol 3-phosphate). Phosphatidic acid is transported to the mitochondrial outer membrane. Once in, it gets transported into the mitochondrial inner membrane. The phosphatidic acid reacts with cytidine triphosphate through a phosphatidate cytidyltransferase resulting in the release of a CDP-diacylglycerol (CDP-DG). The resulting compound reacts with a glycerol 3-phosphate through a CDP-diacylglycerol-glycerol-3-phosphate 3-phosphatidyltransferase resulting in the release of cytidine monophosphate and phosphatidylglycerophosphate (PGP). PGP reacts with phosphatidylglycerophosphatase GEP4 resulting in the release of phosphatidylglycerol (PG). PG reacts with a CDP-DG through a cardiolipin synthase resulting in the release of CL and cytidine monophosphate. Cardiolipin remodelling begins with the removal of an acyl chain to form 1-monolysocardiolipin (1-MLCL) via the lipase Cld1p. This is followed by the enzyme Taz1p transferring an acyl chain from a phospholipid (e.g. phosphatidylcholine) to reform cardiolipin.

## References
PMID 8196651, PMID 7961476, PMID 15210723, PMID 7476212, PMID 8789261, PMID 9169874, PMID 11544256, PMID 8196765, PMID 24374639, PMID 7608137, PMID 1332308, PMID 8972579, PMID 8203164